Reactions with no subsystem in Odoribacter splanchnicus
Subsystem of 28118.6 (emmamglass/Bacterial_Pathogens_GENRE_Database), a genome-scale metabolic model of Odoribacter splanchnicus. It holds 133 reactions and 190 genes.
The model names genes by KEGG entries, such as dsa:Desal_2867. These are probably homologs, not this organism's own genes.

1. 4-amino-4-deoxy-alpha-L-arabinopyranosyl ditrans,octacis-undecaprenyl phosphate:KDO2-lipid A 4-amino-4-deoxy-alpha-L-arabinopyranosyltransferase, EC 2.4.2.43
   kdo2-lipid a + Undecaprenyl phosphate alpha-L-Ara4N ⇌ alpha-Kdo-(2->4)-alpha-Kdo-(2->6)-[4-P-L-Ara4N]-lipid A + (2Z,6Z,10Z,14Z,18Z,22Z,26Z,30Z,34E,38E)-3,7,11,15,19,23,27,31,35,39,43-undecamethyltetratetraconta-2,6,10,14,18,22,26,30,34,38,42-undecaen-1-yl phosphate  (cytosol)
   Genes: dsa:Desal_2867 or alm:AO498_13515 or tgr:Tgr7_3093 or oaq:DZC78_05535

2. Undecaprenyl Phosphate-Alpha-L-Ara4N Transferase, EC 2.4.2.43
   Lipid IV(A) + Undecaprenyl phosphate alpha-L-Ara4N ⇌ Lipid IIA + (2Z,6Z,10Z,14Z,18Z,22Z,26Z,30Z,34E,38E)-3,7,11,15,19,23,27,31,35,39,43-undecamethyltetratetraconta-2,6,10,14,18,22,26,30,34,38,42-undecaen-1-yl phosphate  (cytosol)
   Genes: dsa:Desal_2867 or alm:AO498_13515 or tgr:Tgr7_3093 or oaq:DZC78_05535

3. Undecaprenyl Phosphate-Alpha-L-Ara4N Transferase, EC 2.4.2.43
   kdo2-lipid iva + Undecaprenyl phosphate alpha-L-Ara4N ⇌ 4'-alpha-L-Ara4N-alpha-KDO-(2->4)-alpha-KDO-(2->6)-lipid IVA + (2Z,6Z,10Z,14Z,18Z,22Z,26Z,30Z,34E,38E)-3,7,11,15,19,23,27,31,35,39,43-undecamethyltetratetraconta-2,6,10,14,18,22,26,30,34,38,42-undecaen-1-yl phosphate  (cytosol)
   Genes: dsa:Desal_2867 or alm:AO498_13515 or tgr:Tgr7_3093 or oaq:DZC78_05535

4. UDP-glucose:ditrans,octacis-undecaprenyl-phosphate glucose phosphotransferase, EC 2.7.8.31
   (2Z,6Z,10Z,14Z,18Z,22Z,26Z,30Z,34E,38E)-3,7,11,15,19,23,27,31,35,39,43-undecamethyltetratetraconta-2,6,10,14,18,22,26,30,34,38,42-undecaen-1-yl phosphate + UDP-glucose ⇌ alpha-D-Glucopyranosyl-diphospho-ditrans,octacis-undecaprenol + UMP  (cytosol)
   Genes: bbt:BBta_1068

5. Minor Teichoic Acid Synthesis (N=30)
   30 H2O + 30 UDP-glucose + 30 UDP-N-acetyl-D-galactosamine ⇌ tcam + 30 UDP + 60 H+ + 30 UMP  (cytosol)

6. TECA4S
   H2O + 30 UDP-glucose + 30 UDP-N-acetyl-D-galactosamine ⇌ 30 UDP + 30 H+ + 30 UMP + tcam  (cytosol)

7. Starch Synthase, EC 2.4.1.21
   ADPglucose ⇌ Amylose + ADP  (cytosol)
   Genes: meq:MSWHS_1950 or osp:Odosp_3133 or ccj:UL81_04580 or csan:E3227_10730 or mvc:MSVAZ_0027

8. 1,4-alpha-glucan branching enzyme / starch branching enzyme class II (SBE2-1), EC 2.4.1.18
   2 Amylose ⇌ Starch  (cytosol)
   Genes: osp:Odosp_0292

9. [matodextrin has been excluded, C unbalanced]beta-amylase (BMY1) / 1,4-alpha-D-glucan maltohydrolase, EC 3.2.1.2
   Starch + H2O ⇌ Maltose  (cytosol)
   Genes: ttz:FHG85_06710 or osp:Odosp_0281 or osp:Odosp_0295

10. Alpha-Amylase, Amy3, Putative / 1,4-Alpha-D-Glucan Glucanohydrolase, Putative, EC 3.2.1.1
   Starch ⇌ Dextrin  (cytosol)
   Genes: osp:Odosp_0281 or osp:Odosp_0295

11. Isomaltase, EC 3.2.1.10
   2 H2O + Dextrin ⇌ 2 ALPHA-D-GLUCOSE  (cytosol)
   Genes: osp:Odosp_0282 or acm:AciX9_0202

12. Melibiose Galactohydrolase (Glc-A)
   H2O + Melibiose ⇌ Galactose + ALPHA-D-GLUCOSE  (cytosol)
   Genes: pep:AQ505_11245

13. B-Galactosidase, EC 3.2.1.108, 3.2.1.23
   Galactose + D-Glucose → LACT + H2O  (cytosol)
   Genes: osp:Odosp_2818 or lrs:PX52LOC_03356 or pmw:B2K_29645 or osp:Odosp_3085 or tsc:TSC_c19250

14. R06199, EC 3.2.1.10, 3.2.1.3
   H2O + Dextrin ⇌ ALPHA-D-GLUCOSE  (cytosol)
   Genes: osp:Odosp_0282 or acm:AciX9_0202

15. ADP Glucose Pyrophosphorylase, EC 2.7.7.27
   50 ATP + 50 Glucose-1-phosphate ⇌ 50 ADP + 50 PPi + Starch  (cytosol)

16. Pled, EC 2.7.7.65
   2 GTP ⇌ 2 PPi + cdiGMP + 2 H+  (cytosol)
   Genes: metm:MSMTP_1866 or dti:Desti_0042 or drm:Dred_1554 or pseg:D3H65_14115 or paea:R70723_20690 or mbu:Mbur_2108 or aza:AZKH_3277 or wsu:WS0344 or mzi:HWN40_06070 or pser:ABRG53_2373 or mag:amb3301 or caby:Cabys_1654 or ank:AnaeK_3557 or rty:RT0229 or azm:DM194_06965 or chit:FW415_19480 or dto:TOL2_C38020 or fln:FLA_1421 or gph:GEMMAAP_03145 or kst:KSMBR1_1896 or mbak:MSBR3_0584 or gur:Gura_1886

17. 2-oxoglutarate synthase, EC 1.2.7.3
   Succinyl-CoA + CO2 + H+ + Reducedferredoxin ⇌ 2-Oxoglutarate + CoA + Oxidizedferredoxin  (cytosol)
   Genes: osp:Odosp_2298 or osp:Odosp_3202 or osp:Odosp_3200 or dor:Desor_1875 or osp:Odosp_2299 or bon:A361_10110 or osp:Odosp_3201 or osp:Odosp_3199

18. (FeFe)-hydrogenase, EC 1.12.7.2, 1.12.99.-
   2 H+ + 2 Reducedferredoxin ⇌ H2 + 2 Oxidizedferredoxin  (cytosol)
   Genes: vai:BU251_04515 or dat:HRM2_26580 or atm:ANT_22050 or ctc:CTC_02417 or ciu:G4D55_11710

19. Cyanoglycoside glucohydrolase, EC 3.2.1.21
   Cyanoglycoside + H2O ⇌ Cyanohydrin + D-Glucose  (cytosol)
   Genes: osp:Odosp_2834 or pbt:ING2E5B_1927 or bfs:BF9343_2818

20. [enzyme]-S-sulfanylcysteine:tRNA-uridine sulfurtransferase(ATP-hydrolysing), EC 2.8.1.4
   tRNA uridine + C15812 + ATP ⇌ tRNA containing s2U + C15811 + PPi + AMP  (cytosol)
   Genes: osp:Odosp_3396 or osp:Odosp_3289

21. tRNA uridine 5-carboxymethylaminomethyl modification
   Glycine + 5-Formyltetrahydrofolate + AH2 + tRNA containing s2U ⇌ tRNA containing cnm5s2U + H2O + Tetrahydrofolate + A  (cytosol)
   Genes: fva:FV113G1_35480 or aae:aq_871 or got:AXE85_00760 or cbat:M666_12855 or mck:AXW82_00130 or csto:CGC58_12420 or osp:Odosp_1830 or osp:Odosp_2732

22. Amp,Sulfite:Acceptor Oxidoreductase (Adenosine-5'-Phosphosulfate-Forming), EC 1.8.99.2
   A + AMP + Sulfite ⇌ AH2 + APS  (cytosol)
   Genes: ddl:Desdi_1497

23. Butanoyl Coa Acceptor 2 3 Oxidoreductase, EC 1.3.8.1
   Butyryl-CoA + A ⇌ Crotonyl-CoA + AH2  (cytosol)
   Genes: fnu:FN1424 or osp:Odosp_2054 or ctc:CTC_01387 or osp:Odosp_3179

24. tRNA containing 5-carboxymethylaminomethyl-2-thiouridine:oxygenoxidoreductase, EC 1.5.3.-
   tRNA containing cnm5s2U + H2O + O2 ⇌ tRNA containing 5-aminomethyl-2-thiouridine + H2O2 + Glyoxalate  (cytosol)
   Genes: thk:CCZ27_04690

25. S-adenosyl-L-methionine:tRNA 5-methylaminomethyl-2-thiouridinemethyltransferase, EC 2.1.1.61
   tRNA containing 5-aminomethyl-2-thiouridine + S-Adenosyl-L-methionine ⇌ tRNA containing 5-methylaminomethyl-2-thiouridylate + S-Adenosyl-homocysteine + H+  (cytosol)
   Genes: thk:CCZ27_04690

26. S-adenosyl-L-methionine:rRNA (guanine-N2-)-methyltransferase, EC 2.1.1.171, 2.1.1.172, 2.1.1.173
   rRNA + S-Adenosyl-L-methionine ⇌ rRNA containing N2-methylguanine + S-Adenosyl-homocysteine  (cytosol)
   Genes: osp:Odosp_1927 or gan:UMN179_00086 or dsf:UWK_00711 or psey:GU243_05815 or pdu:PDUR_24500

27. S-Adenosyl-L-methionine:tRNA (guanine-N1-)-methyltransferase
   S-Adenosyl-L-methionine + tRNA guanine ⇌ tRNA containing N1-methylguanine + S-Adenosyl-homocysteine + H+  (cytosol)
   Genes: blau:DQQ01_09825 or osp:Odosp_0443 or bhan:CGC63_08065

28. N-Acetylmuramoyl-Ala amidohydrolase, EC 3.5.1.28
   N-Acetylmuramoyl-Ala + H2O ⇌ N-Acetyl-D-muramoate + L-Alanine  (cytosol)
   Genes: thet:F1847_00260 or osp:Odosp_1137 or afla:FHG64_01435 or cth:Cthe_0605 or roc:HF520_02550 or pth:PTH_0786 or osp:Odosp_0802 or ssr:SALIVB_1124 or osp:Odosp_3671 or sbx:CA265_17880 or seqo:SE1039_01490 or osp:Odosp_2621

29. Protein biosynthesis
   0.5 L-Alanine + 0.25 L-Arginine + 0.5 L-Asparagine + 0.5 L-Aspartate + 0.05 L-Cysteine + 0.25 L-Glutamine + 0.5 L-Glutamate + 0.5 Glycine + 0.05 L-Histidine + 0.5 L-Isoleucine + 0.5 L-Leucine + 0.5 L-Lysine + 0.25 L-Methionine + 0.5 L-Phenylalanine + 0.25 L-Proline + 0.5 L-Serine + 0.5 L-Threonine + 0.05 L-Tryptophan + 0.25 L-Tyrosine + 0.5 L-Valine + H2O + 20 ATP → Protein biosynthesis + 20 ADP + 20 Phosphate  (cytosol)

30. Biomass Reaction
   0.4 Protein biosynthesis + 0.15 RNA transcription + 0.05 DNA replication + 0.05 Lipid + 0.2 Cofactor Pool + 20 H2O + 20 ATP → Biomass + 20 ADP + 20 Phosphate  (cytosol)

31. Protein synthesis (B. subtilis)
   0.4928 L-Glutamate + 0.7723 Glycine + 0.5051 L-Alanine + 0.6114 L-Lysine + 0.2801 L-Aspartate + 0.3653 L-Arginine + 0.4928 L-Glutamine + 0.4091 L-Serine + 0.2145 L-Methionine + 0.1028 L-Tryptophan + 0.3329 L-Phenylalanine + 0.2097 L-Tyrosine + 0.1073 L-Cysteine + 0.6555 L-Leucine + 0.1546 L-Histidine + 0.3041 L-Proline + 0.2801 L-Asparagine + 0.5807 L-Valine + 0.3526 L-Threonine + 0.5107 L-Isoleucine ⇌ Protein  (cytosol)

32. rxn05787
   Protein ⇌ L-Glutamyl-tRNA-Glu  (cytosol)

33. L Glutamate Trna Glu Ligase Amp Forming
   33 ATP + 26 L-Glutamate + 12 tRNA-Glu ⇌ 22 PPi + 43 AMP + 39 H+ + 6 L-Glutamyl-tRNA-Glu  (cytosol)

34. Glutamyl-Trna Synthetase, Cytoplasmic
   ATP + L-Glutamate ⇌ PPi + AMP + L-Glutamyl-tRNA-Glu  (cytosol)

35. Protein Synthesis C
   1.527 L-Glutamate + 0.044 Glycine + 1.153 L-Alanine + 5.7e-05 L-Lysine + 0.414 L-Aspartate + 0.096 L-Arginine + 0.612 L-Serine + 0.123 L-Methionine + 0.004 L-Tryptophan + 0.313 L-Phenylalanine + 0.244 L-Tyrosine + 1.509 L-Leucine + 0.091 L-Histidine + 0.762 L-Proline + 0.249 L-Valine + 0.175 L-Threonine + 0.464 L-Isoleucine + 0.031 L-Cystine ⇌ Protein  (cytosol)

36. Fadh2:Nad+ Oxidoreductase, EC 1.5.1.37
   NADH + FAD + H+ ⇌ NAD + FADH2  (cytosol)
   Genes: psil:PMA3_18105

37. Reduced-Riboflavin:Nad+ Oxidoreductase, EC 1.5.1.30, 1.5.1.41
   Riboflavin + NADH + 2 H+ ⇌ Reduced riboflavin + NAD  (cytosol)
   Genes: psil:PMA3_18105

38. Dolichyl-Diphosphooligosaccharide:Protein-L-Asparagine Oligopolysaccharidotransferase, EC 2.4.1.119, 2.4.99.18
   Protein asparagine + Oligosaccharide-PP-Dol ⇌ Glycoprotein with the oligosaccharide chain attached by N-glycosyl linkage to protein L-asparagine + Dolichyl diphosphate  (cytosol)
   Genes: nvn:NVIE_025270 or nga:Ngar_c06000

39. Udp-N-Acetyl-D-Galactosamine:D-Glucuronyl-N-Acetyl-1,3-Beta-D-Galactosaminylproteoglycan Beta-1,4-N-Acetylgalactosaminyltransferase, EC 2.4.1.175
   D-Glucuronyl-N-acetyl-1,3-beta-D-galactosaminylproteoglycan + UDP-N-acetyl-D-galactosamine ⇌ N-Acetyl-beta-D-galactosaminyl-1,4-beta-D-glucuronyl-N-acetyl-1,3- beta-D-galactosaminylproteoglycan + UDP  (cytosol)
   Genes: this:HZT40_01845

40. R05511_c, EC 3.1.1.45
   cis-2-Chlorodienelactone + H2O → 2-Chloromaleylacetate + ADP  (cytosol)
   Genes: lgl:AO203_08880 or mem:Memar_0914 or thc:TCCBUS3UF1_17280

41. (Deoxyribonucleotide)n:5'-phospho-(deoxyribonucleotide)m ligase (AMP-forming), EC 6.5.1.1
   DNA 5'-phosphate + ATP ⇌ DNA + PPi + AMP  (cytosol)
   Genes: ppsy:AOC04_12150 or paut:Pdca_35080 or phh:AFB00_26510

42. (Deoxyribonucleotide)n:5'-phospho-(deoxyribonucleotide)m ligase (AMP-forming, NMN-forming), EC 6.5.1.2
   NAD + DNA 5'-phosphate ⇌ AMP + Nicotinamide ribonucleotide + DNA  (cytosol)
   Genes: rum:CK1_05510 or rmc:RMONA_03735 or osp:Odosp_0198

43. dTDPglucose 4-epimerase, EC 5.1.3.2
   dTDPglucose ⇌ dTDP-galactose  (cytosol)
   Genes: mag:amb0084 or osp:Odosp_3132 or avs:AWM76_07345 or hax:BALOs_1232

44. Hydrogen Sulfide Nadp Oxidoreductase
   H2S + 3 H2O + NADP ⇌ NADPH + 5 H+ + Sulfite  (cytosol)
   Genes: pfib:PI93_013605 or rpc:RPC_0660 or mvi:X808_20440

45. O3-Acetyl-L-serine acetate-lyase (adding hydrogen sulfide), EC 2.5.1.47, 2.5.1.49
   H2S2O3 + O-Acetyl-L-serine + trdrd ⇌ Acetate + H+ + Sulfite + L-Cysteine + trdox  (cytosol)
   Genes: pfla:Pflav_073950

46. biotin synthase (ala-L producing)
   L-Cysteine + Dethiobiotin → L-Alanine + 2 H+ + BIOT  (cytosol)

47. Cofactor Pool
   0.005 Mn2+ + 0.005 BIOT + 0.005 PAN + 0.005 Pyridoxol + 0.005 Folate + 0.005 Nicotinamide + 0.005 ABEE + 0.005 Riboflavin + 0.005 Thiamin + 0.005 Co2+ + 0.005 Mg + 0.005 Na+ + 0.005 Ca2+ + 0.005 Fe2+ + 0.005 K+ + 0.005 Cl- + 0.005 Acetyl-CoA + 0.0005 CoA + 0.0005 FAD + 0.005 NAD + 0.005 NADH + 0.005 NADP + 0.005 NADPH + 0.005 ATP + 0.005 ADP + 0.5 Phosphate + 0.005 PPi + 0.005 GTP + 0.005 GDP → Cofactor Pool  (cytosol)

48. rxn11118
   2 L-Cysteine → 2 H+ + L-Cystine  (cytosol)

49. ATP:N-acetyl-D-glucosamine 1-phosphotransferase, EC 2.7.1.162
   ATP + N-Acetyl-beta-D-glucosamine ⇌ 2-acetamido-2-deoxy-1-O-phosphonato-alpha-D-glucopyranose + ADP + H+  (cytosol)
   Genes: metg:HT051_00430 or osp:Odosp_2078

50. ATP:N-acetyl-D-hexosamine 1-phosphotransferase, EC 2.7.1.162
   N-Acetyl-D-hexosamine + ATP ⇌ 2-acetamido-2-deoxy-1-O-phosphonato-alpha-D-glucopyranose + ADP + H+  (cytosol)
   Genes: bbv:HMPREF9228_1637

51. Purine-Nucleoside:Phosphate Ribosyltransferase, EC 2.4.2.1
   Purine + Ribose 1-phosphate → Nebularine + Phosphate  (cytosol)
   Genes: osp:Odosp_3101

52. tRNA-guanine:queuine tRNA-ribosyltransferase, EC 2.4.2.29
   Base Q + tRNA guanine ⇌ tRNA queuine + Guanine  (cytosol)
   Genes: osp:Odosp_0988 or psf:PSE_3210

53. Histidinol dehydrogenase, EC 1.1.1.23
   H2O + 2 NAD + L-Histidinol ⇌ 2 NADH + 3 H+ + L-Histidine  (cytosol)
   Genes: osp:Odosp_2102

54. 3'(2'),5'-BISPHOSPHATE-NUCLEOTIDASE-RXN, EC 3.1.3.7
   H2O + Adenosine 3-5-bisphosphate → Phosphate + AMP  (cytosol)
   Genes: kst:KSMBR1_2007 or osp:Odosp_0602 or dal:Dalk_2742 or osp:Odosp_1442 or osp:Odosp_0189 or osp:Odosp_0564

55. Atp:L-Selenomethione S-Adenosyltransferase, EC 2.5.1.6
   H2O + ATP + Selenomethionine ⇌ Se-Adenosylselenomethionine + Phosphate + PPi + H+  (cytosol)
   Genes: osp:Odosp_2207

56. Urea Amidohydrolase
   2 H2O + 2 Urea → 2 CO2 + 3 NH3  (cytosol)
   Genes: osp:Odosp_1245 or osp:Odosp_1244 or osp:Odosp_1246

57. Cellulose Synthase (Udp-Forming), EC 2.4.1.12
   UDP-glucose ⇌ UDP + Cellulose  (cytosol)
   Genes: vbo:CKY39_14645 or vam:C4F17_04940

58. R06200, EC 3.2.1.4, 3.2.1.91
   2 Cellulose + H2O ⇌ CELB  (cytosol)
   Genes: cth:Cthe_2193 or aqb:D1818_21415 or ceg:D0C16_18770 or bsa:Bacsa_0886

59. pectate lyase family protein, EC 4.2.2.2
   H2O → 4-(4-Deoxy-alpha-D-gluc-4-enuronosyl)-D-galacturonate  (cytosol)
   Genes: fsn:GS03_00918

60. Os03g0599800 protein, EC 5.4.99.30
   UDP-L-arabinofuranose ⇌ UDP-L-arabinose  (cytosol)
   Genes: cek:D0B88_18290

61. R05617_c
   14 Farnesylfarnesylgeraniol + 37 1-4-Dihydroxy-2-naphthoate ⇌ 27 CO2 + 14 PPi + 135 H+ + 47 2dmmq7  (cytosol)
   Genes: osp:Odosp_0150

62. L-lysine:[tRNA(Ile2)]-cytidine34 ligase (AMP-forming), EC 6.3.4.19
   [tRNA(Ile2)]-cytidine34 + ATP + L-Lysine ⇌ [tRNA(Ile2)]-lysidine34 + H2O + PPi + AMP  (cytosol)
   Genes: hsd:SD1D_0191 or osp:Odosp_0049

63. 2-dehydro-L-idonate:NADP+ 5-oxidoreductase, EC 1.1.1.274
   2-Dehydro-D-galactonate + NADP ⇌ 2,5-diketo-D-gluconate + NADPH + H+  (cytosol)
   Genes: dori:FH5T_18160

64. Glucose 6-Phosphate Dehydrogenase (G6P-A), EC 1.1.1.49
   NADP + 6-O-phosphonato-alpha-D-glucopyranose ⇌ NADPH + H+ + 6-phospho-D-glucono-1-5-lactone  (cytosol)
   Genes: osp:Odosp_2188

65. 4-(phosphonooxy)threonine:NAD oxidoreductase, EC 1.1.1.262
   NAD + 4-(Phosphonooxy)-threonine → NADH + CO2 + 3-Amino-2-oxopropyl phosphate  (cytosol)
   Genes: rhj:HZY79_12550 or ttz:FHG85_01905

66. Monocarboxylic acid amide amidohydrolase, EC 3.5.1.4
   Monocarboxylic acid amide + H2O ⇌ NH3 + Carboxylic acid  (cytosol)
   Genes: lagg:B0E33_10030

67. acyl-ACP:1-acyl-sn-glycerol-3-phosphate 2-O-acyltransferase, EC 2.3.1.51
   Acyl-[acyl-carrier protein] + 1-Acyl-sn-glycerol 3-phosphate ⇌ 1,2-diacyl-sn-glycerol 3-phosphate + ACP  (cytosol)
   Genes: faa:HMPREF0389_00754 or tmt:Tmath_1869

68. glycoprotein-phosphatidylinositol phosphatidohydrolase, EC 3.1.4.50
   H2O ⇌ 1,2-diacyl-sn-glycerol 3-phosphate  (cytosol)

69. glycerol-3-phosphate acyltransferase (C14:0), EC 2.3.1.15
   Glycerol-3-phosphate + Myristoyl-ACP ⇌ 1-tetradecanoyl-sn-glycerol 3-phosphate + ACP  (cytosol)

70. 1-tetradecanoyl-sn-glycerol 3-phosphate O-acyltransferase (n-C14:0), EC 2.3.1.51
   1-tetradecanoyl-sn-glycerol 3-phosphate + H+ + Myristoyl-ACP ⇌ 1,2-ditetradecanoyl-sn-glycerol 3-phosphate + ACP  (cytosol)

71. Butyryl [Acyl Carrier Protein] Malonyl [Acyl Carrier Protein] C Acyltransferase Decarboxylating
   18 H+ + 15 Butyryl-ACP + 4 Malonyl-acyl-carrierprotein- ⇌ 4 CO2 + 4 3-Oxohexanoyl-[acp] + 15 ACP  (cytosol)

72. CDP-Diacylglycerol pyrophostatase (n-C14:0), EC 3.6.1.26
   CDP-1,2-ditetradecanoylglycerol + H2O ⇌ 1,2-ditetradecanoyl-sn-glycerol 3-phosphate + CMP + H+  (cytosol)

73. diacylglycerol kinase (n-C14:0), EC 2.7.1.107
   ATP + 1,2-Diacyl-sn-glycerol ditetradecanoyl ⇌ ADP + 1,2-ditetradecanoyl-sn-glycerol 3-phosphate  (cytosol)

74. Udp Glucose Nad 6 Oxidoreductase
   H2O + NAD + UDP-glucose → NADH + 4 H+ + UDPglucuronate  (cytosol)
   Genes: osp:Odosp_0964 or osp:Odosp_0134 or osp:Odosp_1408

75. Alpha-D-Glucuronate:N-Acetyl-Beta-D-Galactosaminyl-(1->4)-Beta-D-Glucuronosyl-Proteoglycan 3-Beta-Glucuronosyltransferase, EC 2.4.1.226
   N-Acetyl-beta-D-galactosaminyl-(1->4)-beta-D- glucuronosylproteoglycan + UDPglucuronate ⇌ beta-D-Glucuronosyl-(1->3)-N-acetyl-beta-D-galactosaminyl-(1->4)- beta-D-glucuronosylproteoglycan + UDP  (cytosol)
   Genes: this:HZT40_01845

76. NADH:(quinone-acceptor) oxidoreductase, EC 1.6.5.2
   Vitamin K + NADH + H+ ⇌ Reduced Vitamin K + NAD  (cytosol)
   Genes: dat:HRM2_16600 or osp:Odosp_1747

77. L-1-Pyrroline-3-hydroxy-5-carboxylate:NAD+ oxidoreductase, EC 1.5.1.12
   2 H2O + NAD + 3-Hydroxy-L-1-pyrroline-5-carboxylate → (2S,4R)-2-amino-4-hydroxypentanedioate + NADH + ADP  (cytosol)
   Genes: osp:Odosp_1952

78. L-1-Pyrroline-3-hydroxy-5-carboxylate:NADP+ oxidoreductase, EC 1.5.1.12
   2 H2O + NADP + 3-Hydroxy-L-1-pyrroline-5-carboxylate → NADPH + ADP + (2S,4R)-2-amino-4-hydroxypentanedioate  (cytosol)
   Genes: osp:Odosp_1952

79. rxn02425
   H2O + L-methylmalonyl-CoA → Methylmalonate + CoA + H+  (cytosol)
   Genes: spot:G6548_17045

80. (S)-2-Acetolactate pyruvate-lyase (carboxylating), EC 2.2.1.6
   2-Hydroxyethyl-ThPP + Pyruvate ⇌ TPP + (2S)-2-hydroxy-2-methyl-3-oxobutanoate  (cytosol)
   Genes: osp:Odosp_2907 or osp:Odosp_2906

81. (S)-2-Aceto-2-hydroxybutanoate pyruvate-lyase (carboxylating), EC 2.2.1.6
   2-Oxobutyrate + 2-Hydroxyethyl-ThPP ⇌ TPP + 2-Aceto-2-hydroxybutanoate  (cytosol)
   Genes: osp:Odosp_2907 or osp:Odosp_2906

82. 2-Acetolactate pyruvate-lyase (carboxylating), EC 2.2.1.6
   Pyruvate + 2-Hydroxyethyl-ThPP ⇌ TPP + ALCTT  (cytosol)
   Genes: osp:Odosp_2907 or osp:Odosp_2906

83. Se-Adenosylselenohomocysteine hydrolase, EC 3.3.1.1
   Se-Adenosylselenohomocysteine + H2O ⇌ Selenohomocysteine + Adenosine  (cytosol)
   Genes: osp:Odosp_1429

84. L-Serine hydro-lyase (adding homocysteine), EC 4.2.1.22
   L-Serine + Selenohomocysteine ⇌ H2O + Selenocystathionine  (cytosol)
   Genes: fll:EI427_18610

85. CTP: 2-C-Methyl-D-erythritol 4-phosphate cytidylyltransferase, EC 2.7.7.60
   PPi + 4--cytidine5-diphospho-2-C-methyl-D-erythritol → ADP + CTP + 2-C-methyl-D-erythritol4-phosphate  (cytosol)
   Genes: osp:Odosp_3553

86. CTP,CTP,ATP:tRNA cytidylyl,cytidylyl,adenylyltransferase, EC 2.7.7.72
   tRNA precursor + ATP + 2 CTP ⇌ tRNA with a 3' CCA end + 3 PPi  (cytosol)
   Genes: gfo:GFO_2283 or xop:PXO_04446 or jda:BW727_100661

87. ATP:tRNA adenylyltransferase, EC 2.7.7.72
   tRNA with a 3' CC + ATP ⇌ PPi + H+ + tRNA with a 3' CCA end  (cytosol)
   Genes: gfo:GFO_2283 or xop:PXO_04446 or jda:BW727_100661

88. CTP:tRNA cytidylyltransferase, EC 2.7.7.72
   CTP + tRNA precursor ⇌ tRNA with a 3' cytidine + PPi  (cytosol)
   Genes: gfo:GFO_2283 or xop:PXO_04446 or jda:BW727_100661

89. CTP:tRNA cytidylyltransferase, EC 2.7.7.72
   CTP + tRNA with a 3' cytidine ⇌ tRNA with a 3' CC + PPi + H+  (cytosol)
   Genes: gfo:GFO_2283 or xop:PXO_04446 or jda:BW727_100661

90. RNA transcription
   0.5 CTP + 0.5 UTP + 2 ATP + 0.5 GTP + H2O → RNA transcription + 2 ADP + 2 Phosphate + PPi  (cytosol)

91. Dihydrolipoamide Dehydrogenase, EC 1.8.1.4
   Dihydrolipoamide + NAD ⇌ NADH + H+ + Lipoamide  (cytosol)
   Genes: osp:Odosp_2171

92. 3-Methyl-2-Oxobutanoate:Lipoamide Oxidoreductase(Decarboxylating And Acceptor-2-Methylpropanoylating), EC 1.2.4.4
   H+ + 3-Methyl-2-oxobutanoate + Lipoamide → S-(2-Methylpropionyl)-dihydrolipoamide + CO2  (cytosol)
   Genes: app:CAP2UW1_1243 or stq:Spith_2022 or sta:STHERM_c19760

93. 2-oxoisovalerate dehydrogenase, putative / 3-methyl-2-oxobutanoate dehydrogenase, putative / branched-chain alpha-keto acid dehydrogenase E1 alpha subunit, putative, EC 1.2.4.4
   2-Oxo-3-methylvalerate + H+ + Lipoamide ⇌ S-(2-Methylbutanoyl)-dihydrolipoamide + CO2  (cytosol)
   Genes: app:CAP2UW1_1243 or stq:Spith_2022 or sta:STHERM_c19760

94. 4-Methyl-2-Oxopentanoate:[Dihydrolipoyllysine-Residue (2-Methylpropanoyl)Transferase] Lipoyllysine 2-Oxidoreductase (Decarboxylating, Acceptor-2-Methylpropanoylating), EC 1.2.4.4
   4MOP + Lipoamide ⇌ S-(3-Methylbutanoyl)-dihydrolipoamide-E + CO2  (cytosol)
   Genes: app:CAP2UW1_1243 or stq:Spith_2022 or sta:STHERM_c19760

95. 1.3.1.10-RXN, EC 1.3.1.104, 1.3.1.39
   NADP + Acyl-[acyl-carrier protein] ⇌ trans-2,3-Dehydroacyl-[acyl-carrier protein] + NADPH + H+  (cytosol)
   Genes: osp:Odosp_0765

96. biotin carboxylase, EC 6.3.4.14
   ATP + H2CO3 + Holo-[carboxylase] ⇌ Carboxybiotin-carboxyl-carrier protein + ADP + Phosphate + H+  (cytosol)
   Genes: osp:Odosp_2064

97. Nicotinate Nucleotide Pyrophosphate Phosphoribosyltransferase Carboxylating
   H+ + 5 PRPP + 3 Quinolinate → 13 CO + 6 PPi + 3 Nicotinate ribonucleotide  (cytosol)
   Genes: osp:Odosp_0838

98. rxn03282, EC 1.1.1.1
   5beta-Cholestane-3alpha,7alpha,26-triol + NAD ⇌ 3alpha,7alpha-Dihydroxy-5beta-cholestan-26-al + NADH + H+  (cytosol)
   Genes: bfr:BF1290

99. Cellobiose 2-epimerase, EC 5.1.3.11
   beta-Cellobiose ⇌ D-Glucosyl-D-mannose  (cytosol)
   Genes: fib:A6C57_20430

100. Fructokinase, EC 2.7.1.1, 2.7.1.4
   ATP + D-Fructose ⇌ ADP + H+ + D-fructose-6-phosphate  (cytosol)
   Genes: osp:Odosp_0577

101. diphosphate:D-fructose-6-phosphate 1-phosphotransferase, EC 2.7.1.90
   PPi + D-fructose-6-phosphate → ADP + Phosphate + D-fructose-1,6-bisphosphate  (cytosol)
   Genes: osp:Odosp_3249 or osp:Odosp_0661

102. L-serine:tRNASec ligase (AMP-forming), EC 6.1.1.11
   tRNA(Sec) + ATP + L-Serine ⇌ L-Seryl-tRNA(Sec) + 2 ADP + PPi + AMP  (cytosol)
   Genes: osp:Odosp_0427

103. glutathione-disulfide reductase, EC 1.8.1.7
   NADH + H+ + Oxidized glutathione ⇌ NAD + 2 GSH  (cytosol)
   Genes: llm:llmg_2331

104. 2-(S-Glutathionyl)acetyl chloride:glutathione R-transferase, EC 2.5.1.18
   GSH + 2-(S-Glutathionyl)acetyl chloride ⇌ 2-(S-Glutathionyl)acetyl glutathione  (cytosol)

105. Phosphatidylglycerol synthase (n-C18:0), EC 2.7.8.5
   CDP-1,2-dioctadecanoylglycerol + Glycerol-3-phosphate ⇌ Phosphatidylglycerophosphate dioctadecanoyl + CMP  (cytosol)

106. phosphatidylglycerol phosphate phosphatase (n-C18:0), EC 3.1.3.27
   H2O + Phosphatidylglycerophosphate dioctadecanoyl ⇌ Phosphate + H+ + Phosphatidylglycerol dioctadecanoyl  (cytosol)

107. Lipid composition
   0.005 Phosphatidylglycerophosphate ditetradecanoyl + 0.005 Phosphatidylglycerophosphate dihexadecanoyl + 0.005 Phosphatidylglycerol dioctadecanoyl + 0.005 Diglucosyl-1,2 dipalmitoylglycerol + 0.005 Diglucosyl-1,2 dimyristoylglycerol + 0.005 Monoglucosyl-1,2 dipalmitoylglycerol + 0.005 Monoglucosyl-1,2 dimyristoylglycerol → Lipid  (cytosol)

108. myristoyl-UDP-glucosyltransferase (monoglucosyl)
   1,2-Diacyl-sn-glycerol ditetradecanoyl + UDP-glucose ⇌ Monoglucosyl-1,2 dimyristoylglycerol + UDP  (cytosol)

109. myristoyl-UDP-glucosyltransferase (diglucosyl)
   UDP-glucose + Monoglucosyl-1,2 dimyristoylglycerol ⇌ UDP + Diglucosyl-1,2 dimyristoylglycerol  (cytosol)

110. Sodium Pump, EC 3.6.3.9, 7.2.2.l
   H2O [extracellular] + 3 Na+ [extracellular] + ATP [cytosol] + 2 K+ [extracellular] ⇌ 2 K+ [cytosol] + 3 Na+ [cytosol] + ADP [cytosol] + Phosphate [cytosol] + H+ [cytosol]

111. DNA replication
   dATP + 0.5 dCTP + TTP + 0.5 dGTP + 4 ATP + H2O → DNA replication + 4 ADP + 4 Phosphate + PPi  (cytosol)

112. Phosphatidylglycerol synthase (n-C14:0), EC 2.7.8.5
   CDP-1,2-ditetradecanoylglycerol + Glycerol-3-phosphate ⇌ CMP + Phosphatidylglycerophosphate ditetradecanoyl  (cytosol)

113. protoporphyrinogen oxidase (anaerobic), EC 1.3.3.4
   3 Fumarate + ProtoporphyrinogenIX ⇌ 3 Succinate + Protoporphyrin  (cytosol)

114. protoporphyrinogen oxidase anaerobic
   ProtoporphyrinogenIX ⇌ 6 H+ + Protoporphyrin  (cytosol)

115. rxn04053, EC 6.3.1.-
   2 H2O + 2 ATP + 2 L-Glutamine + Cobyrinate ⇌ 2 L-Glutamate + Cob(II)yrinate diamide  (cytosol)

116. rxn06477
   Cycloartenol ⇌ Zymosterol  (cytosol)

117. rxn03190, EC 1.1.1.170, 1.1.1.270, 1.14.13.72
   Zymosterol + 2 CO2 → 6 NADPH + 6 O2 + 6 H+  (cytosol)

118. Phosphatidylglycerol synthase (n-C16:0), EC 2.7.8.5
   CDP-1,2-dihexadecanoylglycerol + Glycerol-3-phosphate ⇌ CMP + Phosphatidylglycerophosphate dihexadecanoyl  (cytosol)

119. Phosphatidylserine syntase (n-C18:0), EC 2.7.8.8
   L-Serine + CDP-1,2-dioctadecanoylglycerol ⇌ CMP + 2 H+ + phosphatidylserine dioctadecanoyl  (cytosol)

120. Phosphatidylserine decarboxylase (n-C18:0), EC 4.1.1.65
   phosphatidylserine dioctadecanoyl + 2 H+ ⇌ phosphatidylethanolamine dioctadecanoyl + CO2  (cytosol)

121. Phospholipase A2 (phosphatidylethanolamine, n-C18:0) (periplasm), EC 3.1.1.4
   H2O + phosphatidylethanolamine dioctadecanoyl ⇌ 3 H+ + ocdca + L-2-Lysophosphatidylethanolamine  (cytosol)

122. Lysophospholipase L1 (2-acylglycerophosphoethanolamine, n-C18:0) (periplasm), EC 3.1.1.5
   H2O + H+ + L-2-Lysophosphatidylethanolamine ⇌ ocdca + Glycerophosphoethanolamine  (cytosol)

123. CDP diacylglycerol inositon 3-phosphatidyltransferase
   L-Inositol + CDP-1,2-dihexadecanoylglycerol ⇌ CMP + H+ + 1-Phosphatidyl-myo-inositol  (cytosol)

124. phospholipase C
   1-Phosphatidyl-myo-inositol + H2O ⇌ H+ + Inositol 1-phosphate + 1,2-Diacyl-sn-glycerol dihexadecanoyl  (cytosol)

125. palmitoyl-UDP-glucosyltransferase (monoglucosyl)
   1,2-Diacyl-sn-glycerol dihexadecanoyl + UDP-glucose ⇌ Monoglucosyl-1,2 dipalmitoylglycerol + UDP  (cytosol)

126. palmitoyl-UDP-glucosyltransferase (diglucosyl)
   UDP-glucose + Monoglucosyl-1,2 dipalmitoylglycerol ⇌ UDP + Diglucosyl-1,2 dipalmitoylglycerol  (cytosol)

127. rxn03539, EC 6.3.5.9
   2 H2O + 2 ATP + 2 L-Glutamine + Hydrogenobyrinate ⇌ Hydrogenobyrinate diamide + 2 Phosphate  (cytosol)

128. acyl-CoA:malonyl-CoA C-acyltransferase (decarboxylating, oxoacyl-, EC 2.3.1.161
   Dihydromonacolin L → 11 NADPH + S-Adenosyl-L-methionine + Acetyl-CoA + 10 H+ + 8 Malonyl-CoA  (cytosol)

129. Octanoyl [Acp] Sulfur Sulfurtransferase
   2 S + S-Adenosyl-L-methionine + Octanoyl-ACP ⇌ L-Methionine + H+ + 5'-Deoxyadenosine + Lipoyl-ACP  (cytosol)
   Genes: osp:Odosp_0856

130. Protein N6 Octanoyl Lysine Sulfur Sulfurtransferase
   S-Adenosyl-L-methionine + 2 S + Protein N6-(octanoyl)lysine ⇌ L-Methionine + H+ + 5'-Deoxyadenosine + Protein N6-(lipoyl)lysine  (cytosol)
   Genes: osp:Odosp_0856

131. AMP,sulfite:(acceptor) oxidoreductase, EC 1.8.99.2
   AMP + 2 Cytochrome c3+ + Selenite ⇌ 2 Cytochrome c2+ + Adenylylselenate  (cytosol)
   Genes: ddl:Desdi_1497

132. Cytochrome C Oxidase, EC 1.7.2.1, 1.9.3.1
   O2 + 4 H+ + 4 Cytochrome c2+ ⇌ 2 H2O + 4 Cytochrome c3+  (cytosol)
   Genes: hhy:Halhy_4875 or rsy:RSUY_29120

133. ATP:adenylylsulfate 3'-phosphotransferase, EC 2.7.1.25
   ATP + Adenylylselenate ⇌ 3'-Phosphoadenylylselenate + ADP + H+  (cytosol)
   Genes: alus:STSP2_00020 or rpx:Rpdx1_0803 or nja:NSJP_1464 or rpe:RPE_1761 or osp:Odosp_0563 or rhz:RHPLAN_51790